D-Alanine metabolism in Ligilactobacillus salivarius
Subsystem of Lactobacillus salivarius strain AH43348 (Tjmoutinho/Lactobacillus), a genome-scale metabolic model of Ligilactobacillus salivarius. It holds 3 reactions and 3 genes.
The model file names no subsystems; reactions are grouped by the subsystem or pathway that their identifiers have in BiGG, VMH, KEGG or MetaCyc, so a group may be only a fragment of its pathway.

reaction | equation | compartment | EC | gene rule | PMID
alanine racemase | L-Alanine <=> D-Alanine | cytosol | 5.1.1.1 | 1624__SBML_DOTDSBML_DOT__peg_._2084 or 1624__SBML_DOTDSBML_DOT__peg_._30 | -
D-Alanine:2-oxoglutarate aminotransferase | 2-Oxoglutarate + D-Alanine <=> Pyruvate + D-Glutamate | cytosol | 2.6.1.21 | 1624__SBML_DOTDSBML_DOT__peg_._1529 | -
D-AlanineD-Alanine ligase (ADP-forming) | ATP + 2 D-Alanine => ADP + Phosphate + H+ + Ala-Ala | cytosol | 6.3.2.4 | - | -

Genes: 1624__SBML_DOTDSBML_DOT__peg_._1529, 1624__SBML_DOTDSBML_DOT__peg_._2084, 1624__SBML_DOTDSBML_DOT__peg_._30